AGORA2 Helicobacter pylori GAM42Ai: Nucleotide sugar metabolism
Organism: Helicobacter pylori GAM42Ai
4 reactions and 3 genes.
Reactions are grouped by the subsystem they have in other AGORA2 strains.

- D-Glucose 1-phosphate + GTP + H+ → GDP-glucose + Diphosphate in the cytoplasm. GTP:alpha-D-glucose-1-phosphate guanylyltransferase, encoded by WP_001929061.1 or HMPREF1424_RS07655.
- dTTP + D-Glucose 1-phosphate + H+ → dTDP-glucose(2-) + Diphosphate in the cytoplasm. Glucose-1-Phosphate Thymidylyltransferase (EC 2.7.7.24), no gene assigned.
- dTDP-glucose(2-) → dTDP-4-dehydro-6-deoxy-alpha-D-glucose(2-) + H2O in the cytoplasm. DTDPglucose 4, 6-Dehydratase (EC 4.2.1.46), no gene assigned.
- L-glutamate + UDP-4-ketopentose ⇌ 2-Oxoglutarate + UDP-4-amino-4-deoxy-L-arabinose in the cytoplasm. UDP-4-amino-4-deoxy-L-arabinose--oxoglutarate aminotransferase, encoded by WP_001929310.1.